Integrated stress response (ISR) signaling pathway - Thermoanaerobacter sp. RKWS2
KEGG pathway thez04156
Organism: Thermoanaerobacter sp. RKWS2 (Prokaryotes > Bacteria > Clostridia > Thermoanaerobacter)
Projected from a reference pathway through KEGG orthologs, so not all of it need apply to this organism.
Only part of this genome's gene assignments is listed here.
Class: Cellular Processes > Cell growth and death

Genes
* groL (OEI98_000655): chaperonin GroEL [K04077; EC 5.6.1.7]
